One subsystem of Lactobacillus florum DSM 22689 = JCM 16035 (Tjmoutinho/Lactobacillus), a genome-scale metabolic model of Fructilactobacillus florum DSM 22689 = JCM 16035: 9 reactions and 6 genes.
The model file names no subsystems; reactions are grouped by the subsystem or pathway that their identifiers have in BiGG, VMH, KEGG or MetaCyc, so a group may be only a fragment of its pathway.

1. 5-methyltetrahydrofolate:NADP+ oxidoreductase, EC 1.5.1.20
   NADP + 5-Methyltetrahydrofolate <=> NADPH + H+ + 5-10-Methylenetetrahydrofolate  (cytosol)
   Genes: 1423745_._4_._peg_._371

2. 5,10-methylenetetrahydrofolate:NADP+ oxidoreductase, EC 1.5.1.5
   NADP + 5-10-Methylenetetrahydrofolate <=> NADPH + 5-10-Methenyltetrahydrofolate  (cytosol)
   Genes: 1423745_._4_._peg_._662 and 1423745_._4_._peg_._662

3. 5,10-Methenyltetrahydrofolate 5-hydrolase(decyclizing), EC 3.5.4.9
   H2O + 5-10-Methenyltetrahydrofolate <=> H+ + 10-Formyltetrahydrofolate  (cytosol)
   Genes: 1423745_._4_._peg_._608 or (1423745_._4_._peg_._662 and 1423745_._4_._peg_._662)

4. Formate:tetrahydrofolate ligase (ADP-forming), EC 6.3.4.3
   ATP + Formate + Tetrahydrofolate <=> ADP + Phosphate + 10-Formyltetrahydrofolate  (cytosol)
   Genes: 1423745_._4_._peg_._608

5. 5-methyltetrahydrofolate:NAD+ oxidoreductase, EC 1.5.1.20
   NAD + 5-Methyltetrahydrofolate <=> NADH + H+ + 5-10-Methylenetetrahydrofolate  (cytosol)
   Genes: 1423745_._4_._peg_._371

6. 5-Formyltetrahydrofolate:L-glutamate N-formiminotransferase, EC 2.1.2.5
   L-Glutamate + 5-Formyltetrahydrofolate <=> H+ + Tetrahydrofolate + N-Formyl-L-glutamate  (cytosol)
   Genes: 1423745_._4_._peg_._652

7. 5,6,7,8-Tetrahydrofolate:NADP+ oxidoreductase, EC 1.5.1.3
   NADP + Tetrahydrofolate <=> NADPH + H+ + Dihydrofolate  (cytosol)
   Genes: 1423745_._4_._peg_._1026

8. Dihydrofolate:NADP+ oxidoreductase, EC 1.5.1.3
   NADP + Dihydrofolate <=> NADPH + H+ + Folate  (cytosol)
   Genes: 1423745_._4_._peg_._1026

9. 5-Formyltetrahydrofolate cyclo-ligase (ADP-forming), EC 6.3.3.2
   ATP + 5-Formyltetrahydrofolate => ADP + Phosphate + 5-10-Methenyltetrahydrofolate  (cytosol)
   Genes: 1423745_._4_._peg_._676

Subsystem: One carbon pool by folate